Tyrosine, Tryptophan, and Phenylalanine Metabolism in an organism or community that the file does not name
Subsystem of SRR9206146.asm1 (Gibbons-Lab/2021_microbiome_course_data), a genome-scale metabolic model of an organism or community that the file does not name. It holds 21 reactions and 28 genes.
The model file names no subsystems; reactions are grouped by the subsystem or pathway that their identifiers have in BiGG, VMH, KEGG or MetaCyc, so a group may be only a fragment of its pathway.

1. 3-deoxy-D-arabino-heptulosonate 7-phosphate synthetase (DDPA), EC 2.5.1.54
   D-Erythrose 4-phosphate + H2O + Phosphoenolpyruvate => 2-Dehydro-3-deoxy-D-arabino-heptonate 7-phosphate + Phosphate  (cytosol)
   Genes: k141_199_84

2. 3-dehydroquinate synthase (DHQS), EC 4.2.3.4
   2-Dehydro-3-deoxy-D-arabino-heptonate 7-phosphate => 3-Dehydroquinate + Phosphate  (cytosol)
   Genes: k141_409_48 or k141_420_4

3. 3-dehydroquinate dehydratase, irreversible (DHQTi), EC 4.2.1.10
   3-Dehydroquinate => 3-Dehydroshikimate + H2O  (cytosol)
   Genes: k141_329_27 or k141_409_48 or k141_50_4

4. Shikimate dehydrogenase (SHK3Dr), EC 1.1.1.25, 1.1.1.282
   3-Dehydroshikimate + H+ + NADPH <=> NADP+ + Shikimate  (cytosol)
   Genes: k141_409_48 or k141_60_62

5. Shikimate kinase (SHKK), EC 2.7.1.71
   ATP + Shikimate => ADP + H+ + Shikimate 5-phosphate  (cytosol)
   Genes: k141_409_48 or k141_420_4 or k141_528_21

6. 3-phosphoshikimate 1-carboxyvinyltransferase (PSCVT), EC 2.5.1.19
   Phosphoenolpyruvate + Shikimate 5-phosphate <=> 5-O-(1-Carboxyvinyl)-3-phosphoshikimate + Phosphate  (cytosol)
   Genes: k141_409_48

7. Chorismate synthase (CHORS), EC 4.2.3.5
   5-O-(1-Carboxyvinyl)-3-phosphoshikimate => Chorismate + Phosphate  (cytosol)
   Genes: k141_429_51

8. Anthranilate synthase (ANS), EC 4.1.3.27
   Chorismate + L-Glutamine => Anthranilate + L-Glutamate + H+ + Pyruvate  (cytosol)
   Genes: k141_209_4 or k141_209_5 or (k141_209_4 and k141_209_5) or (k141_209_4 and k141_209_6)

9. Anthranilate phosphoribosyltransferase (ANPRT), EC 2.4.2.18
   Anthranilate + 5-Phospho-alpha-D-ribose 1-diphosphate => Diphosphate + N-(5-Phospho-D-ribosyl)anthranilate  (cytosol)
   Genes: k141_209_4 or k141_209_5 or k141_209_6

10. Phosphoribosylanthranilate isomerase (irreversible) (PRAIi), EC 5.3.1.24
   N-(5-Phospho-D-ribosyl)anthranilate => 1-(2-Carboxyphenylamino)-1-deoxy-D-ribulose 5-phosphate  (cytosol)
   Genes: k141_209_7 or k141_209_8 or k141_423_43

11. Indole-3-glycerol-phosphate synthase (IGPS), EC 4.1.1.48
   1-(2-Carboxyphenylamino)-1-deoxy-D-ribulose 5-phosphate + H+ => C'-(3-Indolyl)-glycerol 3-phosphate + CO2 + H2O  (cytosol)
   Genes: k141_209_5 or k141_209_7

12. Tryptophan synthase (indoleglycerol phosphate) (TRPS1), EC 4.2.1.20
   C'-(3-Indolyl)-glycerol 3-phosphate + L-Serine => Glyceraldehyde 3-phosphate + H2O + L-Tryptophan  (cytosol)
   Genes: k141_209_3 or k141_209_9 or (k141_209_3 and k141_209_9) or (k141_209_9 and k141_387_4) or (k141_209_3 and k141_209_9 and k141_387_4)

13. Tryptophanase (L-tryptophan) (TRPAS2), EC 4.1.99.1
   H2O + L-Tryptophan <=> Indole + Ammonium + Pyruvate  (cytosol)
   Genes: k141_260_68

14. Tryptophan synthase (indole) (TRPS2), EC 4.2.1.122, 4.2.1.20
   Indole + L-Serine => H2O + L-Tryptophan  (cytosol)
   Genes: k141_209_3 or k141_387_4 or (k141_209_3 and k141_209_9)

15. Tryptophan synthase (indoleglycerol phosphate) (TRPS3), EC 4.1.2.8, 4.2.1.20
   C'-(3-Indolyl)-glycerol 3-phosphate => Glyceraldehyde 3-phosphate + Indole  (cytosol)
   Genes: k141_209_3 or k141_209_9 or (k141_209_3 and k141_209_9)

16. Phenylalanine transaminase (PHETA1), EC 2.6.1.1, 2.6.1.5, 2.6.1.57, 2.6.1.9
   2-Oxoglutarate + L-Phenylalanine <=> L-Glutamate + Phenylpyruvate  (cytosol)
   Genes: k141_199_85 or k141_218_7 or k141_260_52 or k141_372_73 or k141_374_1 or k141_457_2 or k141_463_8 or k141_51_2

17. Tyrosine transaminase (TYRTA), EC 2.6.1.1, 2.6.1.5, 2.6.1.57, 2.6.1.9
   2-Oxoglutarate + L-Tyrosine <=> 3-(4-Hydroxyphenyl)pyruvate + L-Glutamate  (cytosol)
   Genes: k141_199_85 or k141_218_7 or k141_260_52 or k141_372_73 or k141_374_1 or k141_457_2 or k141_463_8 or k141_51_2

18. Tyrosine transaminase  irreversible (TYRTAi), EC 2.6.1.1, 2.6.1.5, 2.6.1.57, 2.6.1.9
   3-(4-Hydroxyphenyl)pyruvate + L-Glutamate => 2-Oxoglutarate + L-Tyrosine  (cytosol)
   Genes: k141_374_1 or k141_457_2

19. Chorismate mutase (CHORM), EC 5.4.99.5
   Chorismate => Prephenate  (cytosol)
   Genes: k141_199_83 or k141_199_84 or k141_199_86

20. Prephenate dehydrogenase (PPND), EC 1.3.1.12
   NAD+ + Prephenate => 3-(4-Hydroxyphenyl)pyruvate + CO2 + NADH  (cytosol)
   Genes: k141_199_83

21. Prephenate dehydratase (PPNDH), EC 4.2.1.51, 4.2.1.91
   H+ + Prephenate => CO2 + H2O + Phenylpyruvate  (cytosol)
   Genes: k141_199_86

Genes: k141_209_4, k141_209_5, k141_209_6, k141_199_83, k141_199_84, k141_199_86, k141_429_51, k141_409_48, k141_420_4, k141_329_27, k141_50_4, k141_209_7, k141_199_85, k141_218_7, k141_260_52, k141_372_73, k141_374_1, k141_457_2, k141_463_8, k141_51_2, k141_209_8, k141_423_43, k141_60_62, k141_528_21, k141_260_68, k141_209_3, k141_209_9, k141_387_4